Bile acid synthesis in Mus musculus (part 2 of 3)
Subsystem of Mus musculus (SchroederLabWSU/ecMMU1868-TPS), a genome-scale metabolic model of Mus musculus. It holds 469 reactions and 75 genes.

167. Taurodeoxycholic acid sulfotransferase (TDCASULT_EXP_4)
   3'-Phosphoadenylyl Sulfate + Taurodeoxycholic Acid → H+ + Adenosine 3,5-Bismonophosphate + Taurodeoxycholic acid 3-sulfate  (cytoplasm)
   Genes: Sult2a3

168. Taurodeoxycholic acid sulfotransferase (TDCASULT_EXP_5)
   3'-Phosphoadenylyl Sulfate + Taurodeoxycholic Acid → H+ + Adenosine 3,5-Bismonophosphate + Taurodeoxycholic acid 3-sulfate  (cytoplasm)
   Genes: Sult2a4

169. Taurochenodeoxycholic acid 6alpha-hydroxylase (TCDCA6AH_EXP_1)
   NADPH + Oxygen + Taurochenodeoxycholate → H2O + NADP+ + Taurohyocholic acid; N-(3alpha,6alpha,7alpha-Trihydroxy-5beta-cholan-24-oyl)taurine  (cytoplasm)
   Genes: Cyp3a25

170. Taurochenodeoxycholic acid 6alpha-hydroxylase (TCDCA6AH_EXP_2)
   NADPH + Oxygen + Taurochenodeoxycholate → H2O + NADP+ + Taurohyocholic acid; N-(3alpha,6alpha,7alpha-Trihydroxy-5beta-cholan-24-oyl)taurine  (cytoplasm)
   Genes: Cyp3a13

171. Taurochenodeoxycholic acid 6alpha-hydroxylase (TCDCA6AH_EXP_3)
   NADPH + Oxygen + Taurochenodeoxycholate → H2O + NADP+ + Taurohyocholic acid; N-(3alpha,6alpha,7alpha-Trihydroxy-5beta-cholan-24-oyl)taurine  (cytoplasm)
   Genes: Cyp3a16

172. Taurochenodeoxycholic acid 6alpha-hydroxylase (TCDCA6AH_EXP_4)
   NADPH + Oxygen + Taurochenodeoxycholate → H2O + NADP+ + Taurohyocholic acid; N-(3alpha,6alpha,7alpha-Trihydroxy-5beta-cholan-24-oyl)taurine  (cytoplasm)
   Genes: Cyp3a44

173. Taurochenodeoxycholic acid 6alpha-hydroxylase (TCDCA6AH_EXP_5)
   NADPH + Oxygen + Taurochenodeoxycholate → H2O + NADP+ + Taurohyocholic acid; N-(3alpha,6alpha,7alpha-Trihydroxy-5beta-cholan-24-oyl)taurine  (cytoplasm)
   Genes: Cyp3a11

174. Taurochenodeoxycholic acid 6alpha-hydroxylase (TCDCA6AH_EXP_6)
   NADPH + Oxygen + Taurochenodeoxycholate → H2O + NADP+ + Taurohyocholic acid; N-(3alpha,6alpha,7alpha-Trihydroxy-5beta-cholan-24-oyl)taurine  (cytoplasm)
   Genes: Cyp3a59

175. Taurochenodeoxycholic acid 6alpha-hydroxylase (TCDCA6AH_EXP_7)
   NADPH + Oxygen + Taurochenodeoxycholate → H2O + NADP+ + Taurohyocholic acid; N-(3alpha,6alpha,7alpha-Trihydroxy-5beta-cholan-24-oyl)taurine  (cytoplasm)
   Genes: Cyp3a57

176. Taurochenodeoxycholic acid 6alpha-hydroxylase (TCDCA6AH_EXP_8)
   NADPH + Oxygen + Taurochenodeoxycholate → H2O + NADP+ + Taurohyocholic acid; N-(3alpha,6alpha,7alpha-Trihydroxy-5beta-cholan-24-oyl)taurine  (cytoplasm)
   Genes: Cyp3a41b

177. Taurochenodeoxycholic acid sulfotransferase (TCDCASULT_EXP_1)
   3'-Phosphoadenylyl Sulfate + Taurochenodeoxycholate → H+ + Adenosine 3,5-Bismonophosphate + Taurochenodeoxycholic acid 3-sulfate  (cytoplasm)
   Genes: Sult2a1

178. Taurochenodeoxycholic acid sulfotransferase (TCDCASULT_EXP_2)
   3'-Phosphoadenylyl Sulfate + Taurochenodeoxycholate → H+ + Adenosine 3,5-Bismonophosphate + Taurochenodeoxycholic acid 3-sulfate  (cytoplasm)
   Genes: Sult2a6

179. Taurochenodeoxycholic acid sulfotransferase (TCDCASULT_EXP_3)
   3'-Phosphoadenylyl Sulfate + Taurochenodeoxycholate → H+ + Adenosine 3,5-Bismonophosphate + Taurochenodeoxycholic acid 3-sulfate  (cytoplasm)
   Genes: Sult2a5

180. Taurochenodeoxycholic acid sulfotransferase (TCDCASULT_EXP_4)
   3'-Phosphoadenylyl Sulfate + Taurochenodeoxycholate → H+ + Adenosine 3,5-Bismonophosphate + Taurochenodeoxycholic acid 3-sulfate  (cytoplasm)
   Genes: Sult2a3

181. Taurochenodeoxycholic acid sulfotransferase (TCDCASULT_EXP_5)
   3'-Phosphoadenylyl Sulfate + Taurochenodeoxycholate → H+ + Adenosine 3,5-Bismonophosphate + Taurochenodeoxycholic acid 3-sulfate  (cytoplasm)
   Genes: Sult2a4

182. Palmitoyl Coenzyme A Hydrolase (RE2649C_EXP_1)
   H2O + Propanoyl Coenzyme A → CoA + H+ + Propionate  (cytoplasm)
   Genes: Acot6

183. Palmitoyl Coenzyme A Hydrolase (reversible) (RE2649C_REV_EXP_1)
   CoA + H+ + Propionate → H2O + Propanoyl Coenzyme A  (cytoplasm)
   Genes: Acot6

184. Palmitoyl Coenzyme A Hydrolase (RE2649C_EXP_2)
   H2O + Propanoyl Coenzyme A → CoA + H+ + Propionate  (cytoplasm)
   Genes: Acot3

185. Palmitoyl Coenzyme A Hydrolase (reversible) (RE2649C_REV_EXP_2)
   CoA + H+ + Propionate → H2O + Propanoyl Coenzyme A  (cytoplasm)
   Genes: Acot3

186. Palmitoyl Coenzyme A Hydrolase (RE2649C_EXP_3)
   H2O + Propanoyl Coenzyme A → CoA + H+ + Propionate  (cytoplasm)
   Genes: Baat

187. Palmitoyl Coenzyme A Hydrolase (reversible) (RE2649C_REV_EXP_3)
   CoA + H+ + Propionate → H2O + Propanoyl Coenzyme A  (cytoplasm)
   Genes: Baat

188. RE1807 (reversible) (RE1807C_REV)
   3Alpha,7Alpha-Dihydroxy-5Beta-Cholestanate + 2 H+ + NADPH → H2O + NADP+ + 3Alpha,7Alpha-Dihydroxy-5Beta-Cholestan-26-Al  (cytoplasm)
   MetaNetX MNXR103542

189. 3Alpha, 7Alpha-Dihydroxy-5Beta-Cholestan-26-Al:NAD+ Oxidoreductase Bile Acid Biosynthesis (r0688_EXP_1)
   H2O + NAD+ + 3Alpha,7Alpha-Dihydroxy-5Beta-Cholestan-26-Al → 3Alpha,7Alpha-Dihydroxy-5Beta-Cholestanate + 2 H+ + NADH  (cytoplasm)
   Genes: Aldh3a2

190. 3Alpha, 7Alpha-Dihydroxy-5Beta-Cholestan-26-Al:NAD+ Oxidoreductase Bile Acid Biosynthesis (reversible) (r0688_REV_EXP_1)
   3Alpha,7Alpha-Dihydroxy-5Beta-Cholestanate + 2 H+ + NADH → H2O + NAD+ + 3Alpha,7Alpha-Dihydroxy-5Beta-Cholestan-26-Al  (cytoplasm)
   Genes: Aldh3a2

191. 3Alpha, 7Alpha-Dihydroxy-5Beta-Cholestan-26-Al:NAD+ Oxidoreductase Bile Acid Biosynthesis (r0688_EXP_2)
   H2O + NAD+ + 3Alpha,7Alpha-Dihydroxy-5Beta-Cholestan-26-Al → 3Alpha,7Alpha-Dihydroxy-5Beta-Cholestanate + 2 H+ + NADH  (cytoplasm)
   Genes: Aldh2

192. 3Alpha, 7Alpha-Dihydroxy-5Beta-Cholestan-26-Al:NAD+ Oxidoreductase Bile Acid Biosynthesis (reversible) (r0688_REV_EXP_2)
   3Alpha,7Alpha-Dihydroxy-5Beta-Cholestanate + 2 H+ + NADH → H2O + NAD+ + 3Alpha,7Alpha-Dihydroxy-5Beta-Cholestan-26-Al  (cytoplasm)
   Genes: Aldh2

193. 3Alpha, 7Alpha-Dihydroxy-5Beta-Cholestan-26-Al:NAD+ Oxidoreductase Bile Acid Biosynthesis (r0688_EXP_3)
   H2O + NAD+ + 3Alpha,7Alpha-Dihydroxy-5Beta-Cholestan-26-Al → 3Alpha,7Alpha-Dihydroxy-5Beta-Cholestanate + 2 H+ + NADH  (cytoplasm)
   Genes: Aldh1b1

194. 3Alpha, 7Alpha-Dihydroxy-5Beta-Cholestan-26-Al:NAD+ Oxidoreductase Bile Acid Biosynthesis (reversible) (r0688_REV_EXP_3)
   3Alpha,7Alpha-Dihydroxy-5Beta-Cholestanate + 2 H+ + NADH → H2O + NAD+ + 3Alpha,7Alpha-Dihydroxy-5Beta-Cholestan-26-Al  (cytoplasm)
   Genes: Aldh1b1

195. 3Alpha, 7Alpha-Dihydroxy-5Beta-Cholestan-26-Al:NAD+ Oxidoreductase Bile Acid Biosynthesis (r0688_EXP_4)
   H2O + NAD+ + 3Alpha,7Alpha-Dihydroxy-5Beta-Cholestan-26-Al → 3Alpha,7Alpha-Dihydroxy-5Beta-Cholestanate + 2 H+ + NADH  (cytoplasm)
   Genes: Aldh9a1

196. 3Alpha, 7Alpha-Dihydroxy-5Beta-Cholestan-26-Al:NAD+ Oxidoreductase Bile Acid Biosynthesis (reversible) (r0688_REV_EXP_4)
   3Alpha,7Alpha-Dihydroxy-5Beta-Cholestanate + 2 H+ + NADH → H2O + NAD+ + 3Alpha,7Alpha-Dihydroxy-5Beta-Cholestan-26-Al  (cytoplasm)
   Genes: Aldh9a1

197. 3Alpha, 7Alpha-Dihydroxy-5Beta-Cholestan-26-Al:NAD+ Oxidoreductase Bile Acid Biosynthesis (r0688_EXP_5)
   H2O + NAD+ + 3Alpha,7Alpha-Dihydroxy-5Beta-Cholestan-26-Al → 3Alpha,7Alpha-Dihydroxy-5Beta-Cholestanate + 2 H+ + NADH  (cytoplasm)
   Genes: Aldh7a1

198. 3Alpha, 7Alpha-Dihydroxy-5Beta-Cholestan-26-Al:NAD+ Oxidoreductase Bile Acid Biosynthesis (reversible) (r0688_REV_EXP_5)
   3Alpha,7Alpha-Dihydroxy-5Beta-Cholestanate + 2 H+ + NADH → H2O + NAD+ + 3Alpha,7Alpha-Dihydroxy-5Beta-Cholestan-26-Al  (cytoplasm)
   Genes: Aldh7a1

199. Alcohol dehydrogenase Bile acid biosynthesis EC:1.1.1.1 (reversible) (r0739_REV_EXP_1)
   H+ + NADH + 3Alpha,7Alpha-Dihydroxy-5Beta-Cholestan-26-Al → NAD+ + 5Beta-Cholestane-3Alpha,7Alpha,26-Triol  (cytoplasm)
   Genes: Adh1
   MetaNetX MNXR105375

200. Alcohol dehydrogenase Bile acid biosynthesis EC:1.1.1.1 (r0739_EXP_2)
   NAD+ + 5Beta-Cholestane-3Alpha,7Alpha,26-Triol → H+ + NADH + 3Alpha,7Alpha-Dihydroxy-5Beta-Cholestan-26-Al  (cytoplasm)
   Genes: Adh6b
   MetaNetX MNXR105375

201. Alcohol dehydrogenase Bile acid biosynthesis EC:1.1.1.1 (reversible) (r0739_REV_EXP_2)
   H+ + NADH + 3Alpha,7Alpha-Dihydroxy-5Beta-Cholestan-26-Al → NAD+ + 5Beta-Cholestane-3Alpha,7Alpha,26-Triol  (cytoplasm)
   Genes: Adh6b
   MetaNetX MNXR105375

202. Alcohol dehydrogenase Bile acid biosynthesis EC:1.1.1.1 (r0739_EXP_3)
   NAD+ + 5Beta-Cholestane-3Alpha,7Alpha,26-Triol → H+ + NADH + 3Alpha,7Alpha-Dihydroxy-5Beta-Cholestan-26-Al  (cytoplasm)
   Genes: Adh7
   MetaNetX MNXR105375

203. Alcohol dehydrogenase Bile acid biosynthesis EC:1.1.1.1 (reversible) (r0739_REV_EXP_3)
   H+ + NADH + 3Alpha,7Alpha-Dihydroxy-5Beta-Cholestan-26-Al → NAD+ + 5Beta-Cholestane-3Alpha,7Alpha,26-Triol  (cytoplasm)
   Genes: Adh7
   MetaNetX MNXR105375

204. Alcohol dehydrogenase Bile acid biosynthesis EC:1.1.1.1 (r0739_EXP_4)
   NAD+ + 5Beta-Cholestane-3Alpha,7Alpha,26-Triol → H+ + NADH + 3Alpha,7Alpha-Dihydroxy-5Beta-Cholestan-26-Al  (cytoplasm)
   Genes: Adh5
   MetaNetX MNXR105375

205. Alcohol dehydrogenase Bile acid biosynthesis EC:1.1.1.1 (reversible) (r0739_REV_EXP_4)
   H+ + NADH + 3Alpha,7Alpha-Dihydroxy-5Beta-Cholestan-26-Al → NAD+ + 5Beta-Cholestane-3Alpha,7Alpha,26-Triol  (cytoplasm)
   Genes: Adh5
   MetaNetX MNXR105375

206. Alcohol dehydrogenase Bile acid biosynthesis EC:1.1.1.1 (r0739_EXP_5)
   NAD+ + 5Beta-Cholestane-3Alpha,7Alpha,26-Triol → H+ + NADH + 3Alpha,7Alpha-Dihydroxy-5Beta-Cholestan-26-Al  (cytoplasm)
   Genes: Adh4
   MetaNetX MNXR105375

207. Alcohol dehydrogenase Bile acid biosynthesis EC:1.1.1.1 (reversible) (r0739_REV_EXP_5)
   H+ + NADH + 3Alpha,7Alpha-Dihydroxy-5Beta-Cholestan-26-Al → NAD+ + 5Beta-Cholestane-3Alpha,7Alpha,26-Triol  (cytoplasm)
   Genes: Adh4
   MetaNetX MNXR105375

208. RE1826 (RE1826C)
   H+ + NADPH + Oxygen + 5Beta-Cholestane-3Alpha,7Alpha-Diol → 5Beta-Cholestane-3Alpha,7Alpha,27-Triol + H2O + NADP+  (cytoplasm)
   MetaNetX MNXR103553

209. 3alpha,7alpha-Dihydroxy-5beta-cholestane:NADP+ oxidoreductase (B-specific); 3alpha,7alpha-Dihydroxy-5beta-cholestane:NADP+ oxidoreductase Bile acid biosynthesis EC:1.1.1.50 (r0747)
   NADP+ + 5Beta-Cholestane-3Alpha,7Alpha-Diol → H+ + NADPH + 7Alpha-Hydroxy-5Beta-Cholestan-3-One  (cytoplasm)
   Genes: Akr1c6
   MetaNetX MNXR105378

210. 3alpha,7alpha-Dihydroxy-5beta-cholestane:NADP+ oxidoreductase (B-specific); 3alpha,7alpha-Dihydroxy-5beta-cholestane:NADP+ oxidoreductase Bile acid biosynthesis EC:1.1.1.50 (reversible) (r0747_REV)
   H+ + NADPH + 7Alpha-Hydroxy-5Beta-Cholestan-3-One → NADP+ + 5Beta-Cholestane-3Alpha,7Alpha-Diol  (cytoplasm)
   Genes: Akr1c6
   MetaNetX MNXR105378

211. UDP-Glucuronosyltransferase (UGT) (cholic acid) (CA24GSr)
   Cholate + Uridine-5'-Diphosphate-Glucuronate → Cholic acid-24glucuronide, CA-24G + Uridine Diphosphate  (endoplasmic_reticulum)
   Genes: Ugt2a1

212. UDP-Glucuronosyltransferase (UGT) (chenodeoxycholic acid) (CDCA24GSr_EXP_1)
   Chenodeoxycholate + Uridine-5'-Diphosphate-Glucuronate → Chenodeoxycholic acid-24glucuronide, CDCA-24G + Uridine Diphosphate  (endoplasmic_reticulum)
   Genes: Ugt1a2

213. UDP-Glucuronosyltransferase (UGT) (chenodeoxycholic acid) (CDCA24GSr_EXP_2)
   Chenodeoxycholate + Uridine-5'-Diphosphate-Glucuronate → Chenodeoxycholic acid-24glucuronide, CDCA-24G + Uridine Diphosphate  (endoplasmic_reticulum)
   Genes: Ugt2a1

214. UDP-Glucuronosyltransferase (UGT) (chenodeoxycholic acid) (CDCA24GSr_EXP_3)
   Chenodeoxycholate + Uridine-5'-Diphosphate-Glucuronate → Chenodeoxycholic acid-24glucuronide, CDCA-24G + Uridine Diphosphate  (endoplasmic_reticulum)
   Genes: Ugt2a3

215. UDP-Glucuronosyltransferase (UGT) ER (chenodeoxycholic acid) (CDCA3GSr_EXP_1)
   Chenodeoxycholate + Uridine-5'-Diphosphate-Glucuronate → Chenodeoxycholic acid-3glucuronide, CDCA-3G + Uridine Diphosphate  (endoplasmic_reticulum)
   Genes: Ugt2b35

216. UDP-Glucuronosyltransferase (UGT) ER (chenodeoxycholic acid) (CDCA3GSr_EXP_2)
   Chenodeoxycholate + Uridine-5'-Diphosphate-Glucuronate → Chenodeoxycholic acid-3glucuronide, CDCA-3G + Uridine Diphosphate  (endoplasmic_reticulum)
   Genes: Ugt2b36

217. UDP-Glucuronosyltransferase (UGT) ER (chenodeoxycholic acid) (CDCA3GSr_EXP_3)
   Chenodeoxycholate + Uridine-5'-Diphosphate-Glucuronate → Chenodeoxycholic acid-3glucuronide, CDCA-3G + Uridine Diphosphate  (endoplasmic_reticulum)
   Genes: Ugt2a1

218. UDP-Glucuronosyltransferase (UGT) ER (chenodeoxycholic acid) (CDCA3GSr_EXP_4)
   Chenodeoxycholate + Uridine-5'-Diphosphate-Glucuronate → Chenodeoxycholic acid-3glucuronide, CDCA-3G + Uridine Diphosphate  (endoplasmic_reticulum)
   Genes: Ugt2a3

219. Cholesterol 25-hydroxylase (CH25H)
   Cholesterol + H+ + NADPH + Oxygen → H2O + NADP+ + 25-Hydroxycholesterol  (endoplasmic_reticulum)
   Genes: Ch25h
   Rhea 46132, 46133; MetaNetX MNXR96660

220. Oxysterol 7alpha-hydroxylase (P4507B11r), EC 1.14.13.100
   H+ + NADPH + Oxygen + 25-Hydroxycholesterol → H2O + NADP+ + 7Alpha,25-Dihydroxycholesterol  (endoplasmic_reticulum)
   Genes: Cyp7b1
   MetaNetX MNXR102295

221. Cholest-5-ene-3beta,7alpha-diol:NAD+ 3-oxidoreductase Bile acid biosynthesis EC:1.1.1.181 (r0672)
   NADP+ + 25-Hydroxycholesterol → H+ + NADPH + 7Alpha-Hydroxycholest-4-En-3-One  (endoplasmic_reticulum)
   Genes: Hsd3b7
   MetaNetX MNXR105366

222. Hydroxy-delta-5-steroid dehydrogenase, 3 beta- and steroid delta-isomerase 7 (reversible) (HSD3B7_REV_EXP_1), EC 1.1.1.181
   H+ + NADH + 7Alpha-Hydroxycholest-4-En-3-One → NAD+ + 20-Hydroxycholesterol  (endoplasmic_reticulum)
   Genes: Hsd3b6
   MetaNetX MNXR100731

223. Hydroxy-delta-5-steroid dehydrogenase, 3 beta- and steroid delta-isomerase 7 (HSD3B7P), EC 1.1.1.181
   NADP+ + 20-Hydroxycholesterol → H+ + NADPH + 7Alpha-Hydroxycholest-4-En-3-One  (endoplasmic_reticulum)
   Genes: Hsd3b7
   MetaNetX MNXR100732

224. Hydroxy-delta-5-steroid dehydrogenase, 3 beta- and steroid delta-isomerase 7 (reversible) (HSD3B7_REV_EXP_2), EC 1.1.1.181
   H+ + NADH + 7Alpha-Hydroxycholest-4-En-3-One → NAD+ + 20-Hydroxycholesterol  (endoplasmic_reticulum)
   Genes: Hsd3b1
   MetaNetX MNXR100731

225. Hydroxy-delta-5-steroid dehydrogenase, 3 beta- and steroid delta-isomerase 7 (HSD3B7_EXP_1), EC 1.1.1.181
   NAD+ + 20-Hydroxycholesterol → H+ + NADH + 7Alpha-Hydroxycholest-4-En-3-One  (endoplasmic_reticulum)
   Genes: Hsd3b6
   MetaNetX MNXR100731

226. Hydroxy-delta-5-steroid dehydrogenase, 3 beta- and steroid delta-isomerase 7 (reversible) (HSD3B7_REV_EXP_3), EC 1.1.1.181
   H+ + NADH + 7Alpha-Hydroxycholest-4-En-3-One → NAD+ + 20-Hydroxycholesterol  (endoplasmic_reticulum)
   Genes: Hsd3b5
   MetaNetX MNXR100731

227. Hydroxy-delta-5-steroid dehydrogenase, 3 beta- and steroid delta-isomerase 7 (HSD3B7_EXP_2), EC 1.1.1.181
   NAD+ + 20-Hydroxycholesterol → H+ + NADH + 7Alpha-Hydroxycholest-4-En-3-One  (endoplasmic_reticulum)
   Genes: Hsd3b1
   MetaNetX MNXR100731

228. Hydroxy-delta-5-steroid dehydrogenase, 3 beta- and steroid delta-isomerase 7 (reversible) (HSD3B7_REV_EXP_4), EC 1.1.1.181
   H+ + NADH + 7Alpha-Hydroxycholest-4-En-3-One → NAD+ + 20-Hydroxycholesterol  (endoplasmic_reticulum)
   Genes: Hsd3b3
   MetaNetX MNXR100731

229. Hydroxy-delta-5-steroid dehydrogenase, 3 beta- and steroid delta-isomerase 7 (HSD3B7_EXP_3), EC 1.1.1.181
   NAD+ + 20-Hydroxycholesterol → H+ + NADH + 7Alpha-Hydroxycholest-4-En-3-One  (endoplasmic_reticulum)
   Genes: Hsd3b5
   MetaNetX MNXR100731

230. Hydroxy-delta-5-steroid dehydrogenase, 3 beta- and steroid delta-isomerase 7 (reversible) (HSD3B7_REV_EXP_5), EC 1.1.1.181
   H+ + NADH + 7Alpha-Hydroxycholest-4-En-3-One → NAD+ + 20-Hydroxycholesterol  (endoplasmic_reticulum)
   Genes: Hsd3b2
   MetaNetX MNXR100731

231. Hydroxy-delta-5-steroid dehydrogenase, 3 beta- and steroid delta-isomerase 7 (HSD3B7_EXP_4), EC 1.1.1.181
   NAD+ + 20-Hydroxycholesterol → H+ + NADH + 7Alpha-Hydroxycholest-4-En-3-One  (endoplasmic_reticulum)
   Genes: Hsd3b3
   MetaNetX MNXR100731

232. Hydroxy-delta-5-steroid dehydrogenase, 3 beta- and steroid delta-isomerase 7 (reversible) (HSD3B7_REV_EXP_6), EC 1.1.1.181
   H+ + NADH + 7Alpha-Hydroxycholest-4-En-3-One → NAD+ + 20-Hydroxycholesterol  (endoplasmic_reticulum)
   Genes: Hsd3b4
   MetaNetX MNXR100731

233. Hydroxy-delta-5-steroid dehydrogenase, 3 beta- and steroid delta-isomerase 7 (HSD3B7_EXP_5), EC 1.1.1.181
   NAD+ + 20-Hydroxycholesterol → H+ + NADH + 7Alpha-Hydroxycholest-4-En-3-One  (endoplasmic_reticulum)
   Genes: Hsd3b2
   MetaNetX MNXR100731

234. Hydroxy-delta-5-steroid dehydrogenase, 3 beta- and steroid delta-isomerase 7 (reversible) (HSD3B7_REV_EXP_7), EC 1.1.1.181
   H+ + NADH + 7Alpha-Hydroxycholest-4-En-3-One → NAD+ + 20-Hydroxycholesterol  (endoplasmic_reticulum)
   Genes: Hsd3b8
   MetaNetX MNXR100731

235. Hydroxy-delta-5-steroid dehydrogenase, 3 beta- and steroid delta-isomerase 7 (HSD3B7_EXP_6), EC 1.1.1.181
   NAD+ + 20-Hydroxycholesterol → H+ + NADH + 7Alpha-Hydroxycholest-4-En-3-One  (endoplasmic_reticulum)
   Genes: Hsd3b4
   MetaNetX MNXR100731

236. Sterol 12-alpha-hydroxylase (P4508B11r), EC 1.14.13.95
   H+ + NADPH + Oxygen + 7Alpha-Hydroxycholest-4-En-3-One → H2O + NADP+ + 7Alpha,12Alpha-Dihydroxycholest-4-En-3-One  (endoplasmic_reticulum)
   Genes: Cyp8b1
   MetaNetX MNXR102297

237. Active transport (r1025)
   ATP [endoplasmic_reticulum] + H2O [endoplasmic_reticulum] + 7Alpha,12Alpha-Dihydroxycholest-4-En-3-One [endoplasmic_reticulum] → ADP [endoplasmic_reticulum] + H+ [endoplasmic_reticulum] + Orthophosphate [endoplasmic_reticulum] + 7Alpha,12Alpha-Dihydroxycholest-4-En-3-One [cytoplasm]
   MetaNetX MNXR105428

238. Aldo-keto reductase family 1, member D1 (delta 4-3-ketosteroid-5-beta-reductase) (AKR1D2), EC 1.3.99.6
   H+ + NADPH + 7Alpha,12Alpha-Dihydroxycholest-4-En-3-One → NADP+ + 7Alpha,12Alpha-Dihydroxy-5Beta-Cholestan-3-One  (cytoplasm)
   Genes: Akr1d1
   MetaNetX MNXR95671

239. Aldo-keto reductase family 1, member C4 (chlordecone reductase; 3-alpha hydroxysteroid dehydrogenase, type I; dihydrodiol dehydrogenase 4) (AKR1C42), EC 1.1.1.50
   H+ + NADH + 7Alpha,12Alpha-Dihydroxy-5Beta-Cholestan-3-One → NAD+ + 5Beta-Cholestane-3Alpha,7Alpha,12Alpha-Triol  (cytoplasm)
   Genes: Akr1c6
   MetaNetX MNXR95669

240. 5Beta-Cholestane-3Alpha, 7Alpha, 12Alpha-Triol, NADPH:Oxygen Oxidoreductase (26-Hydroxylating) Bile Acid Biosynthesis (r0741)
   H+ + NADPH + Oxygen + 5Beta-Cholestane-3Alpha,7Alpha,12Alpha-Triol → H2O + NADP+ + 5Beta-Cholestane-3Alpha,7Alpha,12Alpha,26-Tetrol  (cytoplasm)
   Genes: Cyp27a1

241. RE2625 (RE2625C)
   NAD+ + 5Beta-Cholestane-3Alpha,7Alpha,12Alpha,26-Tetrol → 3Alpha,7Alpha,12Alpha-Trihydroxy-5Beta-Cholestan-27-Al + H+ + NADH  (cytoplasm)
   MetaNetX MNXR103703

242. RE2625 (reversible) (RE2625C_REV)
   3Alpha,7Alpha,12Alpha-Trihydroxy-5Beta-Cholestan-27-Al + H+ + NADH → NAD+ + 5Beta-Cholestane-3Alpha,7Alpha,12Alpha,26-Tetrol  (cytoplasm)
   MetaNetX MNXR103703

243. RE3251 (RE3251C)
   H+ + NADPH + Oxygen + 5Beta-Cholestane-3Alpha,7Alpha,12Alpha,26-Tetrol → 5Beta-Cholestane-3Alpha,7Alpha,12Alpha,27,27-Pentaol + H2O + NADP+  (cytoplasm)
   MetaNetX MNXR103851

244. RE3252 (RE3252C)
   5Beta-Cholestane-3Alpha,7Alpha,12Alpha,27,27-Pentaol → 3Alpha,7Alpha,12Alpha-Trihydroxy-5Beta-Cholestan-27-Al + H2O  (cytoplasm)
   MetaNetX MNXR103852

245. RE2626 (RE2626C)
   3Alpha,7Alpha,12Alpha-Trihydroxy-5Beta-Cholestan-27-Al + H2O + NADP+ → 2 H+ + NADPH + 3Alpha,7Alpha,12Alpha-Trihydroxy-5Beta-Cholestanoate  (cytoplasm)
   MetaNetX MNXR103704

246. Cholate Coenzyme A Ligase (HMR_1627_EXP_1)
   ATP + CoA + 3Alpha,7Alpha,12Alpha-Trihydroxy-5Beta-Cholestanoate → AMP + (25R)-3Alpha,7Alpha,12Alpha-Trihydroxy-5Beta-Cholestan-26-Oyl Coenzyme A + Diphosphate  (cytoplasm)
   Genes: Slc27a5

247. Cholate Coenzyme A Ligase (HMR_1627_EXP_2)
   ATP + CoA + 3Alpha,7Alpha,12Alpha-Trihydroxy-5Beta-Cholestanoate → AMP + (25R)-3Alpha,7Alpha,12Alpha-Trihydroxy-5Beta-Cholestan-26-Oyl Coenzyme A + Diphosphate  (cytoplasm)
   Genes: Slc27a2

248. RE2626 (reversible) (RE2626C_REV)
   2 H+ + NADPH + 3Alpha,7Alpha,12Alpha-Trihydroxy-5Beta-Cholestanoate → 3Alpha,7Alpha,12Alpha-Trihydroxy-5Beta-Cholestan-27-Al + H2O + NADP+  (cytoplasm)
   MetaNetX MNXR103704

249. RE3252 (reversible) (RE3252C_REV)
   3Alpha,7Alpha,12Alpha-Trihydroxy-5Beta-Cholestan-27-Al + H2O → 5Beta-Cholestane-3Alpha,7Alpha,12Alpha,27,27-Pentaol  (cytoplasm)
   MetaNetX MNXR103852

250. Aldehyde Dehydrogenase (NAD+) (reversible) (RE3346C_REV_EXP_1)
   3Alpha,7Alpha,12Alpha-Trihydroxy-5Beta-Cholestan-27-Al + H2O + NAD+ → 2 H+ + NADH + 3Alpha,7Alpha,12Alpha-Trihydroxy-5Beta-Cholestanoate  (cytoplasm)
   Genes: Aldh9a1

251. Aldehyde Dehydrogenase (NAD+) (RE3346C_EXP_1)
   2 H+ + NADH + 3Alpha,7Alpha,12Alpha-Trihydroxy-5Beta-Cholestanoate → 3Alpha,7Alpha,12Alpha-Trihydroxy-5Beta-Cholestan-27-Al + H2O + NAD+  (cytoplasm)
   Genes: Aldh9a1

252. Aldehyde Dehydrogenase (NAD+) (reversible) (RE3346C_REV_EXP_2)
   3Alpha,7Alpha,12Alpha-Trihydroxy-5Beta-Cholestan-27-Al + H2O + NAD+ → 2 H+ + NADH + 3Alpha,7Alpha,12Alpha-Trihydroxy-5Beta-Cholestanoate  (cytoplasm)
   Genes: Aldh3a1

253. Aldehyde Dehydrogenase (NAD+) (RE3346C_EXP_2)
   2 H+ + NADH + 3Alpha,7Alpha,12Alpha-Trihydroxy-5Beta-Cholestanoate → 3Alpha,7Alpha,12Alpha-Trihydroxy-5Beta-Cholestan-27-Al + H2O + NAD+  (cytoplasm)
   Genes: Aldh3a1

254. 3alpha,7alpha,12alpha-Trihydroxy-5beta-cholestane:NADP+ oxidoreductase (B-specific); 3alpha,7alpha,12alpha-Trihydroxy-5beta-cholestane:NADP+ oxidoreductase Bile acid biosynthesis EC:1.1.1.50 (r0750)
   NADP+ + 5Beta-Cholestane-3Alpha,7Alpha,12Alpha-Triol → H+ + NADPH + 7Alpha,12Alpha-Dihydroxy-5Beta-Cholestan-3-One  (cytoplasm)
   Genes: Akr1c6
   MetaNetX MNXR105379

255. 3alpha,7alpha,12alpha-Trihydroxy-5beta-cholestane:NADP+ oxidoreductase (B-specific); 3alpha,7alpha,12alpha-Trihydroxy-5beta-cholestane:NADP+ oxidoreductase Bile acid biosynthesis EC:1.1.1.50 (reversible) (r0750_REV)
   H+ + NADPH + 7Alpha,12Alpha-Dihydroxy-5Beta-Cholestan-3-One → NADP+ + 5Beta-Cholestane-3Alpha,7Alpha,12Alpha-Triol  (cytoplasm)
   Genes: Akr1c6
   MetaNetX MNXR105379

256. Sterol 12-alpha-hydroxylase (nadh) (P4508B13r)
   H+ + NADH + Oxygen + 7Alpha-Hydroxycholest-4-En-3-One → H2O + NAD+ + 7Alpha,12Alpha-Dihydroxycholest-4-En-3-One  (endoplasmic_reticulum)
   Genes: Cyp8b1
   MetaNetX MNXR102298

257. RE2814 (reversible) (RE2814R_REV)
   H+ + NADH + 7Alpha-Hydroxycholest-4-En-3-One → NAD+ + 27-Hydroxycholesterol  (endoplasmic_reticulum)
   MetaNetX MNXR103726

258. Oxysterol 7alpha-hydroxylase (P4507B12r), EC 1.14.13.17
   H+ + NADPH + Oxygen + 27-Hydroxycholesterol → H2O + NADP+ + 7Alpha,27-Dihydroxycholesterol  (endoplasmic_reticulum)
   Genes: Cyp7b1
   MetaNetX MNXR102296

259. RE2814 (RE2814R)
   NAD+ + 27-Hydroxycholesterol → H+ + NADH + 7Alpha-Hydroxycholest-4-En-3-One  (endoplasmic_reticulum)
   MetaNetX MNXR103726

260. Cholest-5-ene-3beta,7alpha-diol:NAD+ 3-oxidoreductase Bile acid biosynthesis EC:1.1.1.181 (reversible) (r0672_REV)
   H+ + NADPH + 7Alpha-Hydroxycholest-4-En-3-One → NADP+ + 25-Hydroxycholesterol  (endoplasmic_reticulum)
   Genes: Hsd3b7
   MetaNetX MNXR105366

261. Hydroxy-delta-5-steroid dehydrogenase, 3 beta- and steroid delta-isomerase 7 (HSD3B7_EXP_7), EC 1.1.1.181
   NAD+ + 20-Hydroxycholesterol → H+ + NADH + 7Alpha-Hydroxycholest-4-En-3-One  (endoplasmic_reticulum)
   Genes: Hsd3b8
   MetaNetX MNXR100731

262. GMP synthase (GMPS), EC 6.3.5.2
   ATP + Ammonium + Xanthylic Acid → AMP + Guanosine-5'-Monophosphate + 2 H+ + Diphosphate  (cytoplasm)
   Genes: Gmps
   Rhea 18301, 18302; KEGG R01230; MetaNetX MNXR100383

263. UDP-Glucuronosyltransferase (UGT) (hyocholic acid) (HCA24GSr_EXP_1)
   Hyocholic acid; gamma-Muricholate + Uridine-5'-Diphosphate-Glucuronate → Hyocholic acid-24glucuronide, HCA-24G + Uridine Diphosphate  (endoplasmic_reticulum)
   Genes: Ugt2b35

264. UDP-Glucuronosyltransferase (UGT) (hyocholic acid) (HCA24GSr_EXP_2)
   Hyocholic acid; gamma-Muricholate + Uridine-5'-Diphosphate-Glucuronate → Hyocholic acid-24glucuronide, HCA-24G + Uridine Diphosphate  (endoplasmic_reticulum)
   Genes: Ugt2b36

265. UDP-Glucuronosyltransferase (UGT) (hyocholic acid) (HCA24GSr_EXP_3)
   Hyocholic acid; gamma-Muricholate + Uridine-5'-Diphosphate-Glucuronate → Hyocholic acid-24glucuronide, HCA-24G + Uridine Diphosphate  (endoplasmic_reticulum)
   Genes: Ugt2a1

266. UDP-Glucuronosyltransferase (UGT) (hyocholic acid) (HCA24GSr_EXP_4)
   Hyocholic acid; gamma-Muricholate + Uridine-5'-Diphosphate-Glucuronate → Hyocholic acid-24glucuronide, HCA-24G + Uridine Diphosphate  (endoplasmic_reticulum)
   Genes: Ugt2a3

267. UDP-Glucuronosyltransferase (UGT) ER (hyocholic acid) (HCA6GSr_EXP_1)
   Hyocholic acid; gamma-Muricholate + Uridine-5'-Diphosphate-Glucuronate → Hyocholic acid-6glucuronide, HCA-6G + Uridine Diphosphate  (endoplasmic_reticulum)
   Genes: Ugt2b38

268. UDP-Glucuronosyltransferase (UGT) ER (hyocholic acid) (HCA6GSr_EXP_2)
   Hyocholic acid; gamma-Muricholate + Uridine-5'-Diphosphate-Glucuronate → Hyocholic acid-6glucuronide, HCA-6G + Uridine Diphosphate  (endoplasmic_reticulum)
   Genes: Ugt2b34

269. UDP-Glucuronosyltransferase (UGT) ER (hyocholic acid) (HCA6GSr_EXP_3)
   Hyocholic acid; gamma-Muricholate + Uridine-5'-Diphosphate-Glucuronate → Hyocholic acid-6glucuronide, HCA-6G + Uridine Diphosphate  (endoplasmic_reticulum)
   Genes: Ugt2b37

270. UDP-Glucuronosyltransferase (UGT) ER (hyocholic acid) (HCA6GSr_EXP_4)
   Hyocholic acid; gamma-Muricholate + Uridine-5'-Diphosphate-Glucuronate → Hyocholic acid-6glucuronide, HCA-6G + Uridine Diphosphate  (endoplasmic_reticulum)
   Genes: Ugt2b5

271. UDP-Glucuronosyltransferase (UGT) ER (hyocholic acid) (HCA6GSr_EXP_5)
   Hyocholic acid; gamma-Muricholate + Uridine-5'-Diphosphate-Glucuronate → Hyocholic acid-6glucuronide, HCA-6G + Uridine Diphosphate  (endoplasmic_reticulum)
   Genes: Ugt2b36

272. UDP-Glucuronosyltransferase (UGT) ER (hyocholic acid) (HCA6GSr_EXP_6)
   Hyocholic acid; gamma-Muricholate + Uridine-5'-Diphosphate-Glucuronate → Hyocholic acid-6glucuronide, HCA-6G + Uridine Diphosphate  (endoplasmic_reticulum)
   Genes: Ugt2b35

273. UDP-Glucuronosyltransferase (UGT) ER (hyocholic acid) (HCA6GSr_EXP_7)
   Hyocholic acid; gamma-Muricholate + Uridine-5'-Diphosphate-Glucuronate → Hyocholic acid-6glucuronide, HCA-6G + Uridine Diphosphate  (endoplasmic_reticulum)
   Genes: Ugt2b1

274. UDP-Glucuronosyltransferase (UGT) (hyodeoxycholic acid) (HDCA24GSr_EXP_1)
   Hyodesoxycholic Acid + Uridine-5'-Diphosphate-Glucuronate → H+ + Hyodeoxycholic acid-24glucuronide, HDCA-24G + Uridine Diphosphate  (endoplasmic_reticulum)
   Genes: Ugt1a2

275. UDP-Glucuronosyltransferase (UGT) (hyodeoxycholic acid) (HDCA24GSr_EXP_2)
   Hyodesoxycholic Acid + Uridine-5'-Diphosphate-Glucuronate → H+ + Hyodeoxycholic acid-24glucuronide, HDCA-24G + Uridine Diphosphate  (endoplasmic_reticulum)
   Genes: Ugt2a1

276. UDP-Glucuronosyltransferase (UGT) (hyodeoxycholic acid) (HDCA24GSr_EXP_3)
   Hyodesoxycholic Acid + Uridine-5'-Diphosphate-Glucuronate → H+ + Hyodeoxycholic acid-24glucuronide, HDCA-24G + Uridine Diphosphate  (endoplasmic_reticulum)
   Genes: Ugt2a3

277. UDP-Glucuronosyltransferase (UGT) ER (hyodeoxycholic acid) (HDCA6GSr_EXP_1)
   Hyodesoxycholic Acid + Uridine-5'-Diphosphate-Glucuronate → H+ + Hyodeoxycholic acid-6glucuronide, HDCA-6G + Uridine Diphosphate  (endoplasmic_reticulum)
   Genes: Ugt2b38

278. UDP-Glucuronosyltransferase (UGT) ER (hyodeoxycholic acid) (HDCA6GSr_EXP_2)
   Hyodesoxycholic Acid + Uridine-5'-Diphosphate-Glucuronate → H+ + Hyodeoxycholic acid-6glucuronide, HDCA-6G + Uridine Diphosphate  (endoplasmic_reticulum)
   Genes: Ugt2b34

279. UDP-Glucuronosyltransferase (UGT) ER (hyodeoxycholic acid) (HDCA6GSr_EXP_3)
   Hyodesoxycholic Acid + Uridine-5'-Diphosphate-Glucuronate → H+ + Hyodeoxycholic acid-6glucuronide, HDCA-6G + Uridine Diphosphate  (endoplasmic_reticulum)
   Genes: Ugt2b37

280. UDP-Glucuronosyltransferase (UGT) ER (hyodeoxycholic acid) (HDCA6GSr_EXP_4)
   Hyodesoxycholic Acid + Uridine-5'-Diphosphate-Glucuronate → H+ + Hyodeoxycholic acid-6glucuronide, HDCA-6G + Uridine Diphosphate  (endoplasmic_reticulum)
   Genes: Ugt2b5

281. UDP-Glucuronosyltransferase (UGT) ER (hyodeoxycholic acid) (HDCA6GSr_EXP_5)
   Hyodesoxycholic Acid + Uridine-5'-Diphosphate-Glucuronate → H+ + Hyodeoxycholic acid-6glucuronide, HDCA-6G + Uridine Diphosphate  (endoplasmic_reticulum)
   Genes: Ugt2b36

282. UDP-Glucuronosyltransferase (UGT) ER (hyodeoxycholic acid) (HDCA6GSr_EXP_6)
   Hyodesoxycholic Acid + Uridine-5'-Diphosphate-Glucuronate → H+ + Hyodeoxycholic acid-6glucuronide, HDCA-6G + Uridine Diphosphate  (endoplasmic_reticulum)
   Genes: Ugt2b35

283. UDP-Glucuronosyltransferase (UGT) ER (hyodeoxycholic acid) (HDCA6GSr_EXP_7)
   Hyodesoxycholic Acid + Uridine-5'-Diphosphate-Glucuronate → H+ + Hyodeoxycholic acid-6glucuronide, HDCA-6G + Uridine Diphosphate  (endoplasmic_reticulum)
   Genes: Ugt2b1

284. UDP-Glucuronosyltransferase (UGT) ER (hyodeoxycholic acid) (HDCA6GSr_EXP_8)
   Hyodesoxycholic Acid + Uridine-5'-Diphosphate-Glucuronate → H+ + Hyodeoxycholic acid-6glucuronide, HDCA-6G + Uridine Diphosphate  (endoplasmic_reticulum)
   Genes: Ugt2a1

285. UDP-Glucuronosyltransferase (UGT) ER (hyodeoxycholic acid) (HDCA6GSr_EXP_9)
   Hyodesoxycholic Acid + Uridine-5'-Diphosphate-Glucuronate → H+ + Hyodeoxycholic acid-6glucuronide, HDCA-6G + Uridine Diphosphate  (endoplasmic_reticulum)
   Genes: Ugt2a3

286. Alpha-Methylacyl Coenzyme A Racemase (HMR_1635)
   (25R)-3Alpha,7Alpha,12Alpha-Trihydroxy-5Beta-Cholestan-26-Oyl Coenzyme A → (25S)-3Alpha,7Alpha,12Alpha-Trihydroxy-5Beta-Cholestan-26-Oyl Coenzyme A  (mitochondrion)
   Genes: Amacr

287. Acyl Coenzyme A Oxidase (HMR_1637_EXP_1)
   (25S)-3Alpha,7Alpha,12Alpha-Trihydroxy-5Beta-Cholestan-26-Oyl Coenzyme A + Oxygen → 3Alpha,7Alpha,12Alpha-Trihydroxy-5Beta-Cholest-24-Enoyl Coenzyme A + Hydrogen Peroxide  (mitochondrion)
   Genes: Acox3

288. Acyl Coenzyme A Oxidase (HMR_1637_EXP_2)
   (25S)-3Alpha,7Alpha,12Alpha-Trihydroxy-5Beta-Cholestan-26-Oyl Coenzyme A + Oxygen → 3Alpha,7Alpha,12Alpha-Trihydroxy-5Beta-Cholest-24-Enoyl Coenzyme A + Hydrogen Peroxide  (mitochondrion)
   Genes: Acox1

289. Propanoyl Coenzyme A C-Acyltransferase (HMR_1653_EXP_1)
   3A,7A,12A-Trihydroxy-5B-24-Oxocholestanoyl Coenzyme A + CoA → Choloyl Coenzyme A + Propanoyl Coenzyme A  (mitochondrion)
   Genes: Acaa1b

290. Palmitoyl Coenzyme A Hydrolase (RE1834M_EXP_1)
   Choloyl Coenzyme A + H2O → Cholate + CoA + H+  (mitochondrion)
   Genes: Acot2
   MetaNetX MNXR103558

291. Palmitoyl Coenzyme A Hydrolase (reversible) (RE1834M_REV_EXP_1)
   Cholate + CoA + H+ → Choloyl Coenzyme A + H2O  (mitochondrion)
   Genes: Acot2
   MetaNetX MNXR103558

292. Palmitoyl Coenzyme A Hydrolase (RE1834M_EXP_2)
   Choloyl Coenzyme A + H2O → Cholate + CoA + H+  (mitochondrion)
   Genes: Acot7
   MetaNetX MNXR103558

293. Palmitoyl Coenzyme A Hydrolase (reversible) (RE1834M_REV_EXP_2)
   Cholate + CoA + H+ → Choloyl Coenzyme A + H2O  (mitochondrion)
   Genes: Acot7
   MetaNetX MNXR103558

294. Palmitoyl Coenzyme A Hydrolase (RE2649M_EXP_1)
   H2O + Propanoyl Coenzyme A → CoA + H+ + Propionate  (mitochondrion)
   Genes: Acot2
   MetaNetX MNXR103712

295. Palmitoyl Coenzyme A Hydrolase (RE2649M_EXP_2)
   H2O + Propanoyl Coenzyme A → CoA + H+ + Propionate  (mitochondrion)
   Genes: Acot7
   MetaNetX MNXR103712

296. Propanoyl Coenzyme A C-Acyltransferase (HMR_1653_EXP_2)
   3A,7A,12A-Trihydroxy-5B-24-Oxocholestanoyl Coenzyme A + CoA → Choloyl Coenzyme A + Propanoyl Coenzyme A  (mitochondrion)
   Genes: Scp2

297. Propanoyl Coenzyme A C-Acyltransferase (HMR_1653_EXP_3)
   3A,7A,12A-Trihydroxy-5B-24-Oxocholestanoyl Coenzyme A + CoA → Choloyl Coenzyme A + Propanoyl Coenzyme A  (mitochondrion)
   Genes: Myo5b

298. Cholesterol 24-Hydroxylase (HMR_1735)
   Cholesterol + H+ + NADPH + Oxygen → H2O + NADP+ + (24S)-24-Hydroxycholesterol  (cytoplasm)
   Genes: Cyp46a1

299. 24-Hydroxycholesterol 7Alpha-Hydroxylase (HMR_1737)
   H+ + NADPH + Oxygen + (24S)-24-Hydroxycholesterol → H2O + NADP+ + (24S)-7Alpha,24-Dihydroxycholesterol  (cytoplasm)
   Genes: Cyp39a1

300. Cholest-5-Ene-3Beta, 7Alpha-Diol 3Beta-Dehydrogenase (HMR_1738)
   NAD+ + (24S)-7Alpha,24-Dihydroxycholesterol → 7Alpha,24-Dihydroxycholest-4-En-3-One + H+ + NADH  (cytoplasm)
   Genes: Hsd3b7

301. 7Alpha-Hydroxycholest-4-En-3-One 12Alpha-Hydroxylase (HMR_1739)
   7Alpha,24-Dihydroxycholest-4-En-3-One + H+ + NADPH + Oxygen → 4-Cholesten-7',12',24-Triol-3-One + H2O + NADP+  (cytoplasm)
   Genes: Cyp8b1

302. Delta4-3-Oxosteroid 5Beta-Reductase (HMR_1740)
   4-Cholesten-7',12',24-Triol-3-One + H+ + NADPH → 7Alpha,24-Dihydroxy-5Beta-Cholestan-3-One + NADP+  (cytoplasm)
   Genes: Akr1d1

303. 3Alpha-Hydroxysteroid 3-Dehydrogenase (Si-Specific) (HMR_1742)
   7Alpha,24-Dihydroxy-5Beta-Cholestan-3-One + H+ + NADPH → 5Beta-Cholestan-3Alpha,7Alpha,12Alpha,24(S)-Tetrol + NADP+  (cytoplasm)
   Genes: Akr1c6

304. Delta4-3-Oxosteroid 5Beta-Reductase (HMR_1741)
   7Alpha,24-Dihydroxycholest-4-En-3-One + H+ + NADPH → 7Alpha,24Alpha-Dihydroxy-5Beta-Cholestan-3-One + NADP+  (cytoplasm)
   Genes: Akr1d1

305. 3Alpha-Hydroxysteroid 3-Dehydrogenase (Si-Specific) (HMR_1743)
   7Alpha,24Alpha-Dihydroxy-5Beta-Cholestan-3-One + H+ + NADPH → 5Beta-Cholestane-3Alpha,7Alpha,24-Triol + NADP+  (cytoplasm)
   Genes: Akr1c6

306. Cholestanetriol 26-Monooxygenase (HMR_1746)
   5Beta-Cholestan-3Alpha,7Alpha,12Alpha,24(S)-Tetrol + H+ + NADPH + 0.5 Oxygen → 5Beta-Cholestan-3Alpha,7Alpha,12Alpha,24(S),27-Pentol + H2O + NADP+  (mitochondrion)
   Genes: Cyp27a1

307. Cholestanetriol 26-Monooxygenase (HMR_1748)
   5Beta-Cholestan-3Alpha,7Alpha,12Alpha,24(S),27-Pentol + NADP+ → 3Alpha,7Alpha,12Alpha,24-Tetrahydroxy-5Beta-Cholestan-26-Al + H+ + NADPH  (mitochondrion)
   Genes: Cyp27a1

308. Cholestanetriol 26-Monooxygenase (HMR_1750)
   3Alpha,7Alpha,12Alpha,24-Tetrahydroxy-5Beta-Cholestan-26-Al + NADPH + Oxygen → H2O + NADP+ + 3Alpha,7Alpha,12Alpha-Trihydroxy-5Beta-Cholestanoate  (mitochondrion)
   Genes: Cyp27a1

309. RE2626M (reversible) (RE2626M_REV)
   2 H+ + NADPH + 3Alpha,7Alpha,12Alpha-Trihydroxy-5Beta-Cholestanoate → 3Alpha,7Alpha,12Alpha-Trihydroxy-5Beta-Cholestan-27-Al + H2O + NADP+  (mitochondrion)
   Genes: Cyp27a1

310. Cholestanetriol 26-Monooxygenase (HMR_1807)
   3Alpha,7Alpha,12Alpha-Trihydroxy-5Beta-Cholestan-27-Al + H2O → 5Beta-Cholestane-3Alpha,7Alpha,12Alpha,27,27-Pentaol  (mitochondrion)
   Genes: Cyp27a1

311. Cholestanetriol 26-Monooxygenase (reversible) (HMR_1807_REV)
   5Beta-Cholestane-3Alpha,7Alpha,12Alpha,27,27-Pentaol → 3Alpha,7Alpha,12Alpha-Trihydroxy-5Beta-Cholestan-27-Al + H2O  (mitochondrion)
   Genes: Cyp27a1